One subsystem of AUG25_reduced_model_CF_ZeLa_P4_Bio147 (LewisLabUCSD/iCHO3K), a genome-scale metabolic model of an organism or community that the file does not name: 5 reactions and 2 genes.

1. biotin-[acetyl-CoA-carboxylase] ligase, EC 6.2.1.11, 6.3.4.10, 6.3.4.11
   atp c10h12n5o13p3 + H+ + biotin → diphosphate + biotinyl 5 amp c20h27n7o9ps  (cytosol)
   Genes: Hlcs

2. holocarboxylase synthestase (biotin protein ligase)
   apocarboxylase (lys residue) + biotinyl 5 amp c20h27n7o9ps → amp c10h12n5o7p + H+ + holocarboxylase (biotin covalent bound to lys residue of apoc)  (cytosol)
   Genes: Hlcs

3. proteolysis of apoC-Lys-btn
   h2o + holocarboxylase (biotin covalent bound to lys residue of apoc) → biocyt c + apocarboxlase (no lys residue)  (cytosol)

4. Apocarboxylase formation
   l-lysinium(1+) + apocarboxlase (no lys residue) → H+ + h2o + apocarboxylase (lys residue)  (cytosol)

5. biotinidase (biotin), nuclear, EC 3.5.1.12
   h2o + biocyt c → biotin + l-lysinium(1+)  (nucleus)
   Genes: Btd

Subsystem: BIOTIN METABOLISM